One subsystem of Path2Models BMID000000140851, a genome-scale metabolic model of Bacillus amyloliquefaciens (strain FZB42): 18 reactions and 30 genes.
The model assigns no subsystems; reactions are grouped by the KEGG pathway of their KEGG reaction, so a group may be only a fragment of its pathway. Arrows are two-way because the pipeline did not curate directions.

1. ATP:L-aspartate 4-phosphotransferase, EC 2.7.2.4
   ATP + L-aspartate(1-) <-> 4-phosphonato-L-aspartic acid(2-) + ADP  (intracellular)
   Genes: RBAM_RS02025 [RBAM_004040] or dapG [RBAM_016600] or RBAM_RS12925 [RBAM_025540] or MetaCyc_GCM4_402_MONOMER or MetaCyc_GCM4_1658_MONOMER or MetaCyc_GCM4_2552_MONOMER

2. L-Aspartate-4-semialdehyde:NADP+ oxidoreductase (phosphorylating), EC 1.2.1.11
   H(+) + 4-phosphonato-L-aspartic acid(2-) + NADPH <-> L-aspartate 4-semialdehyde + NADP(+) + phosphate  (intracellular)
   Genes: asd [RBAM_016590] or MetaCyc_GCM4_1657_MONOMER

3. L-Homoserine:NAD+ oxidoreductase, EC 1.1.1.3
   H(+) + NADH(2-) + L-aspartate 4-semialdehyde <-> L-homoserine zwitterion + NAD(+)  (intracellular)
   Genes: RBAM_RS14870 [RBAM_029370]

4. L-homoserine:NADP+ oxidoreductase, EC 1.1.1.3
   H(+) + L-aspartate 4-semialdehyde + NADPH <-> L-homoserine zwitterion + NADP(+)  (intracellular)
   Genes: RBAM_RS14870 [RBAM_029370] or MetaCyc_GCM4_2935_MONOMER

5. 2,3,4,5-Tetrahydrodipicolinate:NADP+ oxidoreductase, EC 1.3.1.26
   H(+) + NADPH + (S)-2,3-dihydrodipicolinate <-> (S)-2,3,4,5-tetrahydrodipicolinate(2-) + NADP(+)  (intracellular)
   Genes: dapB [RBAM_020640]

6. LysW-gamma-L-alpha-aminoadipate 6-semialdehyde:NADP+ 6-oxidoreductase (phosphorylating), EC 1.2.1.-
   H(+) + LysW-gamma-L-alpha-aminoadipyl 6-phosphate + NADPH <-> 2 H(+) + LysW-gamma-L-alpha-aminoadipate 6-semialdehyde + NADP(+) + phosphate  (intracellular)
   Genes: qoxD [RBAM_035400]

7. 2,3,4,5-Tetrahydrodipicolinate:NAD+ oxidoreductase, EC 1.3.1.26
   H(+) + NADH(2-) + (S)-2,3-dihydrodipicolinate <-> (S)-2,3,4,5-tetrahydrodipicolinate(2-) + NAD(+)  (intracellular)
   Genes: dapB [RBAM_020640]

8. Acetyl-CoA:L-2,3,4,5-tetrahydrodipicolinate N2-acetyltransferase, EC 2.3.1.89
   H2O + acetyl-CoA(4-) + (S)-2,3,4,5-tetrahydrodipicolinate(2-) <-> CoA + (S)-2-acetamido-6-oxopimelate(2-)  (intracellular)
   Genes: dapD [RBAM_013950] or MetaCyc_GCM4_1393_MONOMER

9. R04467, EC 2.6.1.-
   (S)-2-acetamido-6-oxopimelate(2-) + L-glutamate <-> N-acetyl-LL-2,6-diaminopimelate(1-) + 2-oxoglutarate  (intracellular)
   Genes: RBAM_RS06965 [RBAM_013780]

10. N6-Acetyl-LL-2,6-diaminoheptanedioate amidohydrolase, EC 3.5.1.47
   acetate + (2S,6S)-2,6-diaminopimelic acid dizwitterion <-> N-acetyl-LL-2,6-diaminopimelate(1-) + H2O  (intracellular)
   Genes: RBAM_RS07055 [RBAM_013960] or MetaCyc_GCM4_1394_MONOMER

11. R04336, EC 3.5.99.-
   H(+) + H2O + (S)-2,3,4,5-tetrahydrodipicolinate(2-) <-> (S)-2-amino-6-oxopimelate  (intracellular)

12. L-aspartate-4-semialdehyde hydro-lyase [adding pyruvate and cyclizing; (2S,4S)-4-hydroxy-2,3,4,5-tetrahydrodipicolinate-forming], EC 4.3.3.-, 4.3.3.7
   pyruvate + L-aspartate 4-semialdehyde <-> H(+) + H2O + (4S)-4-hydroxy-2,3,4,5-tetrahydro-(2S)-dipicolinate  (intracellular)
   Genes: RBAM_RS02855 [RBAM_005640] or dapA [RBAM_016610] or MetaCyc_GCM4_1659_MONOMER

13. UDP-N-acetylmuramoyl-L-alanyl-D-glutamyl-meso-2,6-diaminoheptanedioate:D-alanyl-D-alanine ligase(ADP-forming), EC 6.3.2.10, 6.3.2.15
   H(+) + UDP-N-acetylmuramoyl-L-alanyl-D-glutamyl-6-carboxy-L-lysyl-D-alanyl-D-alanine + ADP + phosphate <-> UDP-N-acetylmuramoyl-L-alanyl-D-gamma-glutamyl-meso-2,6-diaminoheptanedioate(4-) + ATP + D-alanyl-D-alanine  (intracellular)
   Genes: RBAM_RS02465 [RBAM_004910] or MetaCyc_GCM4_489_MONOMER

14. UDP-N-acetylmuramoyl-L-alanyl-D-glutamate:(L)-meso-2,6-diaminoheptanedioate gamma-ligase (ADP-forming), EC 6.3.2.13
   H(+) + UDP-N-acetylmuramoyl-L-alanyl-D-gamma-glutamyl-meso-2,6-diaminoheptanedioate(4-) + ADP + phosphate <-> ATP + meso-2,6-diaminopimelic acid dizwitterion + UDP-N-acetylmuramoyl-L-alanyl-D-glutamate(4-)  (intracellular)
   Genes: RBAM_RS07590 [RBAM_015040] or MetaCyc_GCM4_1502_MONOMER

15. LL-2,6-Diaminoheptanedioate 2-epimerase, EC 5.1.1.7
   (2S,6S)-2,6-diaminopimelic acid dizwitterion <-> meso-2,6-diaminopimelic acid dizwitterion  (intracellular)
   Genes: dapF [RBAM_029280] or MetaCyc_GCM4_2926_MONOMER

16. meso-2,6-diaminoheptanedioate carboxy-lyase (L-lysine-forming), EC 4.1.1.20
   H(+) + meso-2,6-diaminopimelic acid dizwitterion <-> CO(2) + L-lysinium(1+)  (intracellular)
   Genes: lysA [RBAM_021480] or MetaCyc_GCM4_2146_MONOMER

17. N-Succinyl-LL-2,6-diaminoheptanedioate amidohydrolase, EC 3.5.1.18
   succinate(2-) + (2S,6S)-2,6-diaminopimelic acid dizwitterion <-> N-(3-carboxylatopropionyl)-LL-2,6-diaminopimelate(2-) + H2O  (intracellular)
   Genes: pepV [RBAM_027080]

18. 2-Hydroxybutane-1,2,4-tricarboxylate hydro-lyase, EC 4.2.1.114, 4.2.1.36, 4.2.1.79
   H2O + but-1-ene-1,2,4-tricarboxylate <-> (2R)-homocitrate  (intracellular)
   Genes: acnA [RBAM_017800]

Genes: RBAM_RS02025, dapG, RBAM_RS12925, MetaCyc_GCM4_402_MONOMER, MetaCyc_GCM4_1658_MONOMER, MetaCyc_GCM4_2552_MONOMER, asd, MetaCyc_GCM4_1657_MONOMER, RBAM_RS14870, MetaCyc_GCM4_2935_MONOMER, RBAM_RS02465, MetaCyc_GCM4_489_MONOMER, RBAM_RS02855, dapA, MetaCyc_GCM4_1659_MONOMER, dapB, dapD, MetaCyc_GCM4_1393_MONOMER, RBAM_RS06965, RBAM_RS07055, MetaCyc_GCM4_1394_MONOMER, pepV, dapF, MetaCyc_GCM4_2926_MONOMER, lysA, MetaCyc_GCM4_2146_MONOMER, RBAM_RS07590, MetaCyc_GCM4_1502_MONOMER, acnA, qoxD

Subsystem: Lysine biosynthesis